# Biosynthesis of cofactors - Pseudomonas aeruginosa B136-33 (part 2 of 2)
KEGG pathway psg01240
Organism: Pseudomonas aeruginosa B136-33 (Prokaryotes > Bacteria > other Gammaproteobacteria > Pseudomonas)
Genes are placed on KEGG's reference pathway by orthology. The organism may not use every step.

Coenzyme A biosynthesis, pantothenate => CoA (module M00120, complete in this genome):
2) D-4'-Phosphopantothenate => (R)-4'-Phosphopantothenoyl-L-cysteine. CTP + D-4'-Phosphopantothenate + L-Cysteine <=> CMP + Diphosphate + (R)-4'-Phosphopantothenoyl-L-cysteine (R04231, EC 6.3.2.5). Catalysed by phosphopantothenoylcysteine decarboxylase / phosphopantothenate---cysteine ligase: G655_28000.
3) (R)-4'-Phosphopantothenoyl-L-cysteine => Pantetheine 4'-phosphate. (R)-4'-Phosphopantothenoyl-L-cysteine <=> Pantetheine 4'-phosphate + CO2 (R03269, EC 4.1.1.36). Catalysed by phosphopantothenoylcysteine decarboxylase / phosphopantothenate---cysteine ligase: G655_28000.
4) Pantetheine 4'-phosphate => Dephospho-CoA. ATP + Pantetheine 4'-phosphate <=> Diphosphate + Dephospho-CoA (R03035, EC 2.7.7.3). Catalysed by pantetheine-phosphate adenylyltransferase: coaD (G655_01845).
5) Dephospho-CoA => CoA. ATP + Dephospho-CoA <=> ADP + CoA (R00130, EC 2.7.1.24). Catalysed by dephospho-CoA kinase: coaE (G655_23280).

Biotin biosynthesis, pimeloyl-ACP/CoA => biotin (module M00123, complete in this genome):
1) Pimeloyl-[acyl-carrier protein] => 8-Amino-7-oxononanoate. Pimeloyl-[acyl-carrier protein] + L-Alanine <=> 8-Amino-7-oxononanoate + Acyl-carrier protein + CO2 (R10124, EC 2.3.1.47). Catalysed by 8-amino-7-oxononanoate synthase: G655_02530.
2) New starting compound: Pimeloyl-CoA => 8-Amino-7-oxononanoate. Pimeloyl-CoA + L-Alanine <=> 8-Amino-7-oxononanoate + CoA + CO2 (R03210, EC 2.3.1.47). Catalysed by 8-amino-7-oxononanoate synthase: G655_02530.
3) 8-Amino-7-oxononanoate => 7,8-Diaminononanoate. S-Adenosyl-L-methionine + 8-Amino-7-oxononanoate <=> S-Adenosyl-4-methylthio-2-oxobutanoate + 7,8-Diaminononanoate (R03231, EC 2.6.1.62). Catalysed by adenosylmethionine---8-amino-7-oxononanoate aminotransferase: G655_02140.
4) 7,8-Diaminononanoate => Dethiobiotin. ATP + 7,8-Diaminononanoate + CO2 <=> ADP + Orthophosphate + Dethiobiotin (R03182, EC 6.3.3.3). Catalysed by dethiobiotin synthetase: bioD (G655_02545).
5) Dethiobiotin => Biotin. Dethiobiotin + Sulfur donor + 2 S-Adenosyl-L-methionine + 2 e- + 2 H+ <=> Biotin + 2 L-Methionine + 2 5'-Deoxyadenosine (R01078, EC 2.8.1.6). Catalysed by biotin synthase: G655_02525.

Adenine ribonucleotide biosynthesis, IMP => ADP,ATP (module M00049, complete in this genome):
1) IMP => N6-(1,2-Dicarboxyethyl)-AMP. GTP + IMP + L-Aspartate <=> GDP + Orthophosphate + N6-(1,2-Dicarboxyethyl)-AMP (R01135, EC 6.3.4.4). Catalysed by adenylosuccinate synthase: G655_26035.
2) N6-(1,2-Dicarboxyethyl)-AMP => AMP. N6-(1,2-Dicarboxyethyl)-AMP <=> Fumarate + AMP (R01083, EC 4.3.2.2). Catalysed by adenylosuccinate lyase: G655_11855.
3) AMP => ADP. ATP + AMP <=> 2 ADP (R00127, EC 2.7.4.3). Catalysed by adenylate kinase: adk (G655_06365).
4) ADP => ATP. ATP + NDP <=> ADP + Nucleoside triphosphate (R00331, EC 2.7.4.6). Catalysed by nucleoside-diphosphate kinase: ndk.

Glutathione biosynthesis, glutamate => glutathione (module M00118, complete in this genome):
1) L-Glutamate => gamma-L-Glutamyl-L-cysteine. ATP + L-Glutamate + L-Cysteine <=> ADP + Orthophosphate + gamma-L-Glutamyl-L-cysteine (R00894, EC 6.3.2.2). Catalysed by glutamate---cysteine ligase: G655_27390.
2) gamma-L-Glutamyl-L-cysteine => Glutathione. ATP + gamma-L-Glutamyl-L-cysteine + Glycine <=> ADP + Orthophosphate + Glutathione (R00497, EC 6.3.2.3). Catalysed by glutathione synthase: G655_02075.

Lipoic acid biosynthesis, plants and bacteria, octanoyl-ACP => dihydrolipoyl-E2/H (module M00881, complete in this genome):
1) Octanoyl-[acp] => [Lipoyl-carrier protein E2]-N6-octanoyl-L-lysine. Reaction R12427. No gene is listed for this step.
2) [Lipoyl-carrier protein E2]-N6-octanoyl-L-lysine => Enzyme N6-(dihydrolipoyl)lysine. [Lipoyl-carrier protein E2]-N6-octanoyl-L-lysine + [Fe-S] cluster scaffold protein carrying a [4Fe-4S]2+ cluster + 2 S-Adenosyl-L-methionine + 2 Reduced [2Fe-2S] ferredoxin + 8 H+ <=> Enzyme N6-(dihydrolipoyl)lysine + [Fe-S] cluster scaffold protein + 2 Hydrogen sulfide + 4 Fe2+ + 2 L-Methionine + 2 5'-Deoxyadenosine + 2 Oxidized [2Fe-2S] ferredoxin (R12423, EC 2.8.1.8). Catalysed by lipoyl synthase: G655_04700.
3) From the substrate of step 1: Octanoyl-[acp] => [Glycine cleavage system H]-N6-octanoyl-L-lysine. Reaction R12428. No gene is listed for this step.
4) [Glycine cleavage system H]-N6-octanoyl-L-lysine => Dihydrolipoylprotein. [Glycine cleavage system H]-N6-octanoyl-L-lysine + [Fe-S] cluster scaffold protein carrying a [4Fe-4S]2+ cluster + 2 S-Adenosyl-L-methionine + 2 Reduced [2Fe-2S] ferredoxin + 8 H+ <=> Dihydrolipoylprotein + [Fe-S] cluster scaffold protein + 2 Hydrogen sulfide + 4 Fe2+ + 2 L-Methionine + 2 5'-Deoxyadenosine + 2 Oxidized [2Fe-2S] ferredoxin (R12424, EC 2.8.1.8). Catalysed by lipoyl synthase: G655_04700.

Cobalamin biosynthesis, anaerobic, uroporphyrinogen III => sirohydrochlorin => cobyrinate a,c-diamide (module M00924, partly present):
1) Uroporphyrinogen III => Precorrin 2. Reaction R03194 (G655_11945, G655_02575, G655_16275, G655_27675), as in step 6 of module M00846.
2) Precorrin 2 => Sirohydrochlorin. Reaction R03947 (G655_11945), as in step 7 of module M00846.
3) Sirohydrochlorin => Cobalt-sirohydrochlorin. Reaction R05807. No gene is listed for this step.
4) Cobalt-sirohydrochlorin => Cobalt-factor III. Cobalt-sirohydrochlorin + S-Adenosyl-L-methionine <=> Cobalt-factor III + S-Adenosyl-L-homocysteine (R05808, EC 2.1.1.151). Catalysed by precorrin-2/cobalt-factor-2 C20-methyltransferase: G655_10285.
5) Cobalt-factor III => Cobalt-precorrin 4. S-Adenosyl-L-methionine + Cobalt-factor III + Reduced acceptor <=> S-Adenosyl-L-homocysteine + Cobalt-precorrin 4 + Acceptor (R11580, EC 2.1.1.272). Catalysed by cobalt-precorrin 5A hydrolase / cobalt-factor III methyltransferase / precorrin-3B C17-methyltransferase: G655_10290.
6) Cobalt-precorrin 4 => Cobalt-precorrin 5A. Cobalt-precorrin 4 + S-Adenosyl-L-methionine <=> Cobalt-precorrin 5A + S-Adenosyl-L-homocysteine (R05810, EC 2.1.1.271). Catalysed by precorrin-4/cobalt-precorrin-4 C11-methyltransferase: G655_10050.
7) Cobalt-precorrin 5A => Cobalt-precorrin 5B. Cobalt-precorrin 5A + H2O <=> Cobalt-precorrin 5B + Acetaldehyde (R07772, EC 3.7.1.12). Catalysed by cobalt-precorrin 5A hydrolase: G655_10055; cobalt-precorrin 5A hydrolase / cobalt-factor III methyltransferase / precorrin-3B C17-methyltransferase: G655_10290.
8) Cobalt-precorrin 5B => Cobalt-precorrin 6. Cobalt-precorrin 5B + S-Adenosyl-L-methionine <=> Cobalt-precorrin 6 + S-Adenosyl-L-homocysteine (R07773, EC 2.1.1.195). Catalysed by cobalt-precorrin-5B (C1)-methyltransferase: cbiD (G655_10265).
9) Cobalt-precorrin 6 => Cobalt-dihydro-precorrin 6. Cobalt-precorrin 6 + NADH + H+ <=> Cobalt-dihydro-precorrin 6 + NAD+ (R05812, EC 1.3.1.106). Catalysed by precorrin-6A/cobalt-precorrin-6A reductase: G655_10260.
10) Cobalt-dihydro-precorrin 6 => Cobalt-precorrin 7. Cobalt-dihydro-precorrin 6 + S-Adenosyl-L-methionine <=> Cobalt-precorrin 7 + S-Adenosyl-L-homocysteine + CO2 (R07774, EC 2.1.1.196). Catalysed by precorrin-6B C5,15-methyltransferase / cobalt-precorrin-6B C5,C15-methyltransferase: G655_10270.
11) Cobalt-precorrin 7 => Cobalt-precorrin 8. Cobalt-precorrin 7 + S-Adenosyl-L-methionine <=> Cobalt-precorrin 8 + S-Adenosyl-L-homocysteine (R07775, EC 2.1.1.289). Catalysed by precorrin-6B C5,15-methyltransferase / cobalt-precorrin-6B C5,C15-methyltransferase: G655_10270.
12) Cobalt-precorrin 8 <=> Cobyrinate (R05814, EC 5.4.99.60). Catalysed by precorrin-8X/cobalt-precorrin-8 methylmutase: cobH (G655_10280).
13) Cobyrinate => Cob(II)yrinate a,c diamide. Cobyrinate + 2 L-Glutamine + 2 ATP + 2 H2O <=> Cob(II)yrinate a,c diamide + 2 L-Glutamate + 2 ADP + 2 Orthophosphate (R05815, EC 6.3.5.11). Catalysed by cobyrinic acid a,c-diamide synthase: G655_18800.

Cobalamin biosynthesis, aerobic, uroporphyrinogen III => precorrin 2 => cobyrinate a,c-diamide (module M00925, partly present):
1) Uroporphyrinogen III => Precorrin 2. Reaction R03194 (G655_11945, G655_02575, G655_16275, G655_27675), as in step 6 of module M00846.
2) Precorrin 2 => Precorrin 3A. S-Adenosyl-L-methionine + Precorrin 2 <=> S-Adenosyl-L-homocysteine + Precorrin 3A + H+ (R03948, EC 2.1.1.130). Catalysed by precorrin-2/cobalt-factor-2 C20-methyltransferase: G655_10285.
3) Precorrin 3A => Precorrin 3B. Precorrin 3A + Oxygen + NADH + H+ <=> Precorrin 3B + NAD+ + H2O (R05217, EC 1.14.13.83). Catalysed by precorrin-3B synthase: G655_10275.
4) Precorrin 3B => Precorrin 4. S-Adenosyl-L-methionine + Precorrin 3B <=> S-Adenosyl-L-homocysteine + Precorrin 4 (R05180, EC 2.1.1.131). Catalysed by cobalt-precorrin 5A hydrolase / cobalt-factor III methyltransferase / precorrin-3B C17-methyltransferase: G655_10290.
5) Precorrin 4 => Precorrin 5. S-Adenosyl-L-methionine + Precorrin 4 <=> S-Adenosyl-L-homocysteine + Precorrin 5 (R05181, EC 2.1.1.133). Catalysed by precorrin-4/cobalt-precorrin-4 C11-methyltransferase: G655_10050.
6) Precorrin 5 => Precorrin 6X. Reaction R05219. No gene is listed for this step.
7) Precorrin 6X => Precorrin 6Y. Precorrin 6Y + NADP+ <=> Precorrin 6X + NADPH + H+ (R05150, EC 1.3.1.54). Catalysed by precorrin-6A/cobalt-precorrin-6A reductase: G655_10260.
8) Precorrin 6Y => Precorrin 8X. 2 S-Adenosyl-L-methionine + Precorrin 6Y <=> 2 S-Adenosyl-L-homocysteine + Precorrin 8X + CO2 (R05149, EC 2.1.1.132). Catalysed by precorrin-6B C5,15-methyltransferase / cobalt-precorrin-6B C5,C15-methyltransferase: G655_10270.
9) Precorrin 8X <=> Hydrogenobyrinate (R05177, EC 5.4.99.61). Catalysed by precorrin-8X/cobalt-precorrin-8 methylmutase: cobH.
10) Hydrogenobyrinate => Hydrogenobyrinate a,c diamide. Hydrogenobyrinate + 2 L-Glutamine + 2 ATP + 2 H2O <=> Hydrogenobyrinate a,c diamide + 2 Orthophosphate + 2 L-Glutamate + 2 ADP (R05224, EC 6.3.5.9). Catalysed by cobyrinic acid a,c-diamide synthase: G655_18800.
11) Hydrogenobyrinate a,c diamide => Cob(II)yrinate a,c diamide. Hydrogenobyrinate a,c diamide + Cobalt ion + ATP + H2O <=> Cob(II)yrinate a,c diamide + Orthophosphate + ADP + H+ (R05227, EC 6.6.1.2). Catalysed by cobaltochelatase CobN: cobN (G655_10075), cobN (G655_15490).

Thiamine biosynthesis, prokaryotes, AIR (+ DXP/glycine) => TMP/TPP (module M00895, partly present):
1) Sulfur-carrier protein => Adenylyl-[sulfur-carrier protein]. Reaction R07459. No gene is listed for this step.
2) Adenylyl-[sulfur-carrier protein] => Thiocarboxy-[sulfur-carrier protein]. [Enzyme]-S-sulfanylcysteine + Adenylyl-[sulfur-carrier protein] + Reduced acceptor <=> AMP + Thiocarboxy-[sulfur-carrier protein] + [Enzyme]-cysteine + Acceptor (R07461, EC 2.8.1.4). Catalysed by tRNA uracil 4-sulfurtransferase: G655_26940.
3) New starting compound: Glycine => Iminoglycine. Glycine + Oxygen <=> Iminoglycine + Hydrogen peroxide (R07463, EC 1.4.3.19). Catalysed by glycine oxidase: G655_23975.
4) 1-Deoxy-D-xylulose 5-phosphate + Iminoglycine + Thiocarboxy-[sulfur-carrier protein] => 2-[(2R,5Z)-2-Carboxy-4-methylthiazol-5(2H)-ylidene]ethyl phosphate. 1-Deoxy-D-xylulose 5-phosphate + Iminoglycine + Thiocarboxy-[sulfur-carrier protein] <=> 2-[(2R,5Z)-2-Carboxy-4-methylthiazol-5(2H)-ylidene]ethyl phosphate + Sulfur-carrier protein + 2 H2O (R10247, EC 2.8.1.10). Catalysed by thiazole synthase: thiG (G655_01940).
5) 2-[(2R,5Z)-2-Carboxy-4-methylthiazol-5(2H)-ylidene]ethyl phosphate => 2-(2-Carboxy-4-methylthiazol-5-yl)ethyl phosphate. Reaction R09977. No gene is listed for this step.
6) New starting compound: Aminoimidazole ribotide => 4-Amino-2-methyl-5-(phosphooxymethyl)pyrimidine. Aminoimidazole ribotide + S-Adenosyl-L-methionine <=> 4-Amino-2-methyl-5-(phosphooxymethyl)pyrimidine + 5'-Deoxyadenosine + L-Methionine + Formate + CO (R03472, EC 4.1.99.17). Catalysed by phosphomethylpyrimidine synthase: G655_26210.
7) 4-Amino-2-methyl-5-(phosphooxymethyl)pyrimidine => 4-Amino-5-hydroxymethyl-2-methylpyrimidine diphosphate. ATP + 4-Amino-2-methyl-5-(phosphooxymethyl)pyrimidine <=> ADP + 4-Amino-5-hydroxymethyl-2-methylpyrimidine diphosphate (R04509, EC 2.7.4.7). Catalysed by hydroxymethylpyrimidine/phosphomethylpyrimidine kinase: G655_04800.
8) 4-Amino-5-hydroxymethyl-2-methylpyrimidine diphosphate + 2-(2-Carboxy-4-methylthiazol-5-yl)ethyl phosphate => Thiamin monophosphate. 4-Amino-5-hydroxymethyl-2-methylpyrimidine diphosphate + 2-(2-Carboxy-4-methylthiazol-5-yl)ethyl phosphate <=> Thiamin monophosphate + Diphosphate + CO2 (R10712, EC 2.5.1.3). Catalysed by thiamine-phosphate pyrophosphorylase: thiE (G655_04795).
9) Thiamin monophosphate => Thiamin diphosphate. ATP + Thiamin monophosphate <=> ADP + Thiamin diphosphate (R00617, EC 2.7.4.16). Catalysed by thiamine-monophosphate kinase: G655_04425.

De novo pyrimidine biosynthesis, glutamine (+ PRPP) => UMP (module M00051, partly present):
1) L-Glutamine => Carbamoyl phosphate. 2 ATP + L-Glutamine + HCO3- + H2O <=> 2 ADP + Orthophosphate + L-Glutamate + Carbamoyl phosphate (R00575, EC 6.3.5.5). Catalysed by carbamoyl-phosphate synthase large subunit: carB (G655_25060); carbamoyl-phosphate synthase small subunit: G655_25070.
2) Carbamoyl phosphate => N-Carbamoyl-L-aspartate. Carbamoyl phosphate + L-Aspartate <=> Orthophosphate + N-Carbamoyl-L-aspartate (R01397, EC 2.1.3.2). Catalysed by aspartate carbamoyltransferase catalytic subunit: pyrB (G655_02050).
3) N-Carbamoyl-L-aspartate => (S)-Dihydroorotate. (S)-Dihydroorotate + H2O <=> N-Carbamoyl-L-aspartate (R01993, EC 3.5.2.3). Catalysed by dihydroorotase: pyrC (G655_02045), G655_07165, G655_29120.
4) (S)-Dihydroorotate => Orotate. (S)-Dihydroorotate + Quinone <=> Orotate + Hydroquinone (R01868, EC 1.3.5.2). Catalysed by dihydroorotate dehydrogenase: G655_09535.
5) Orotate + 5-Phospho-alpha-D-ribose 1-diphosphate => Orotidine 5'-phosphate. Orotidine 5'-phosphate + Diphosphate <=> Orotate + 5-Phospho-alpha-D-ribose 1-diphosphate (R01870, EC 2.4.2.10). Catalysed by orotate phosphoribosyltransferase: pyrE (G655_28055).
6) Orotidine 5'-phosphate => UMP. Orotidine 5'-phosphate <=> UMP + CO2 (R00965, EC 4.1.1.23). Catalysed by orotidine-5'-phosphate decarboxylase: G655_10425.

NAD biosynthesis, tryptophan => quinolinate => NAD (module M00912, partly present):
1) L-Tryptophan => L-Formylkynurenine. L-Tryptophan + Oxygen <=> L-Formylkynurenine (R00678, EC 1.13.11.11). Catalysed by tryptophan 2,3-dioxygenase: G655_12110.
2) L-Formylkynurenine => L-Kynurenine. L-Formylkynurenine + H2O <=> Formate + L-Kynurenine (R01959, EC 3.5.1.9). Catalysed by arylformamidase: G655_14695.
3) L-Kynurenine => 3-Hydroxy-L-kynurenine. Reaction R01960. No gene is listed for this step.
4) 3-Hydroxy-L-kynurenine => 3-Hydroxyanthranilate. 3-Hydroxy-L-kynurenine + H2O <=> 3-Hydroxyanthranilate + L-Alanine (R02668, EC 3.7.1.3). Catalysed by kynureninase: G655_14700.
5) 3-Hydroxyanthranilate => 2-Amino-3-carboxymuconate semialdehyde. Reaction R02665. No gene is listed for this step.
6) 2-Amino-3-carboxymuconate semialdehyde => Quinolinate. Quinolinate + H2O <=> 2-Amino-3-carboxymuconate semialdehyde (R04293). Non-enzymatic.
7) Quinolinate => Nicotinate D-ribonucleotide. Reaction R03348 (G655_23255), as in step 3 of module M00115.
8) Nicotinate D-ribonucleotide => Deamino-NAD+. Reaction R03005 (nadD, G655_25925), as in step 4 of module M00115.
9) Deamino-NAD+ => NAD+. Reaction R00189 (nadE), as in step 5 of module M00115.

Molybdenum cofactor biosynthesis, GTP => molybdenum cofactor (module M00880, partly present):
1) GTP => (8S)-3',8-Cyclo-7,8-dihydroguanosine 5'-triphosphate. Reaction R09394. No gene is listed for this step.
2) (8S)-3',8-Cyclo-7,8-dihydroguanosine 5'-triphosphate => Precursor Z. (8S)-3',8-Cyclo-7,8-dihydroguanosine 5'-triphosphate + H2O <=> Precursor Z + Diphosphate (R11372, EC 4.6.1.17). Catalysed by cyclic pyranopterin monophosphate synthase: moaC (G655_05105).
3) Precursor Z => Molybdopterin. Precursor Z + 2 Thiocarboxy-[sulfur-carrier protein] <=> Molybdopterin + 2 Sulfur-carrier protein (R09395, EC 2.8.1.12). Catalysed by molybdopterin synthase catalytic subunit: G655_05115.
4) Molybdopterin => Adenylated molybdopterin. ATP + Molybdopterin <=> Diphosphate + Adenylated molybdopterin (R09726, EC 2.7.7.75). Catalysed by molybdopterin adenylyltransferase: G655_05120, G655_09640.
5) Adenylated molybdopterin => Molybdoenzyme molybdenum cofactor. Adenylated molybdopterin + Molybdate <=> Molybdoenzyme molybdenum cofactor + AMP + H2O (R09735, EC 2.10.1.1). Catalysed by molybdopterin molybdotransferase: G655_05125, G655_09645.

C1-unit interconversion, prokaryotes (module M00140, partly present):
1) Tetrahydrofolate => 5,10-Methylenetetrahydrofolate. 5,10-Methylenetetrahydrofolate + Glycine + H2O <=> Tetrahydrofolate + L-Serine (R00945, EC 2.1.2.1). Catalysed by glycine hydroxymethyltransferase: G655_12820, glyA (G655_24250), G655_28480.
2) 5,10-Methylenetetrahydrofolate <=> 5,10-Methenyltetrahydrofolate. 5,10-Methylenetetrahydrofolate + NADP+ <=> 5,10-Methenyltetrahydrofolate + NADPH (R01220, EC 1.5.1.5). Catalysed by methylenetetrahydrofolate dehydrogenase (NADP+) / methenyltetrahydrofolate cyclohydrolase: G655_16185.
3) 5,10-Methenyltetrahydrofolate <=> 10-Formyltetrahydrofolate. 5,10-Methenyltetrahydrofolate + H2O <=> 10-Formyltetrahydrofolate + H+ (R01655, EC 3.5.4.9). Catalysed by methylenetetrahydrofolate dehydrogenase (NADP+) / methenyltetrahydrofolate cyclohydrolase: G655_16185.
4) 10-Formyltetrahydrofolate => Tetrahydrofolate. Reaction R00943. No gene is listed for this step.

Further reactions:
  1,4-Dihydroxy-2-naphthoyl-CoA => 1,4-Dihydroxy-2-naphthoate. 1,4-Dihydroxy-2-naphthoyl-CoA + H2O <=> 1,4-Dihydroxy-2-naphthoate + CoA (R07262, EC 3.1.2.28). Catalysed by 1,4-dihydroxy-2-naphthoyl-CoA hydrolase: G655_17120.
  Demethylmenaquinol => Menaquinol. Demethylmenaquinol + S-Adenosyl-L-methionine <=> Menaquinol + S-Adenosyl-L-homocysteine (R09736, EC 2.1.1.163). Catalysed by demethylmenaquinone methyltransferase / 2-methoxy-6-polyprenyl-1,4-benzoquinol methylase: ubiE.
  Coproporphyrin III => Fe-coproporphyrin III. Fe-coproporphyrin III + 2 H+ <=> Coproporphyrin III + Fe2+ (R11329, EC 4.99.1.9). Catalysed by protoporphyrin/coproporphyrin ferrochelatase: hemH.
  D-Glucose 1-phosphate => UDP-glucose. UTP + D-Glucose 1-phosphate <=> Diphosphate + UDP-glucose (R00289, EC 2.7.7.9). Catalysed by UTP--glucose-1-phosphate uridylyltransferase: G655_14985.
  UDP-glucose => UDP-glucuronate. UDP-glucose + H2O + 2 NAD+ <=> UDP-glucuronate + 2 NADH + 2 H+ (R00286, EC 1.1.1.22). Catalysed by UDPglucose 6-dehydrogenase: G655_07005, G655_14990.
  Thiamin monophosphate => Thiamine. Thiamin monophosphate + H2O <=> Thiamine + Orthophosphate (R02135, EC 3.1.3.1). Catalysed by alkaline phosphatase: G655_08295.
  3-Aminopropanal => beta-Alanine. 3-Aminopropanal + NAD+ + H2O <=> beta-Alanine + NADH + H+ (R00904, EC 1.2.1.3). Catalysed by aldehyde dehydrogenase (NAD+): G655_25835.
  8-Amino-7-(carboxyamino)nonanoate => Dethiobiotin. 8-Amino-7-(carboxyamino)nonanoate + ATP <=> Dethiobiotin + ADP + Orthophosphate (R12934, EC 6.3.3.3). Catalysed by dethiobiotin synthetase: bioD.
  Siroheme => 12,18-Didecarboxysiroheme. Siroheme <=> 12,18-Didecarboxysiroheme + 2 CO2 (R12000, EC 4.1.1.111). Catalysed by siroheme decarboxylase: G655_02585, G655_02590, G655_02595, G655_02600.
  Chorismate => 4-Amino-4-deoxychorismate. Chorismate + L-Glutamine <=> 4-Amino-4-deoxychorismate + L-Glutamate (R01716, EC 2.6.1.85). Catalysed by para-aminobenzoate synthetase component I: G655_16380.
  4-Amino-4-deoxychorismate => 4-Aminobenzoate. 4-Amino-4-deoxychorismate <=> 4-Aminobenzoate + Pyruvate (R05553, EC 4.1.3.38). Catalysed by 4-amino-4-deoxychorismate lyase: G655_09970.
  Phylloquinone => Phylloquinol. Phylloquinone + NADH + H+ <=> Phylloquinol + NAD+ (R03816, EC 1.6.5.2). Catalysed by NAD(P)H dehydrogenase (quinone): G655_19050, G655_21090, G655_26220; NAD(P)H dehydrogenase (quinone): G655_08710, G655_20605.
  Heme => Heme O. Heme + H2O + trans,trans-Farnesyl diphosphate <=> Heme O + Diphosphate (R07411, EC 2.5.1.141). Catalysed by heme o synthase: G655_00575, G655_18560.
  Heme O => Heme A. Heme O + H2O + 2 Acceptor <=> Heme A + 2 Reduced acceptor (R07412, EC 1.17.99.9). Catalysed by heme a synthase: G655_00570.
  GTP => 7,8-Dihydroneopterin 3'-triphosphate. GTP + H2O <=> 7,8-Dihydroneopterin 3'-triphosphate + Formate (R00424, EC 3.5.4.16). Catalysed by GTP cyclohydrolase IA: G655_07530, folE; GTP cyclohydrolase IB: G655_29110.
  7,8-Dihydroneopterin 3'-triphosphate => 6-Pyruvoyltetrahydropterin. 7,8-Dihydroneopterin 3'-triphosphate <=> 6-Pyruvoyltetrahydropterin + Triphosphate (R04286, EC 4.2.3.12). Catalysed by 6-pyruvoyltetrahydropterin/6-carboxytetrahydropterin synthase: G655_11660.
  4-Methyl-5-(2-phosphooxyethyl)thiazole + 4-Amino-5-hydroxymethyl-2-methylpyrimidine diphosphate => Thiamin monophosphate. 4-Amino-5-hydroxymethyl-2-methylpyrimidine diphosphate + 4-Methyl-5-(2-phosphooxyethyl)thiazole <=> Diphosphate + Thiamin monophosphate (R03223, EC 2.5.1.3). Catalysed by thiamine-phosphate pyrophosphorylase: thiE.
  Menaquinone => Menaquinol. Menaquinone + H+ + NADH <=> Menaquinol + NAD+ (R02964, EC 1.6.5.2). Catalysed by NAD(P)H dehydrogenase (quinone): G655_19050, G655_21090, G655_26220; NAD(P)H dehydrogenase (quinone): G655_08710, G655_20605.
  NAD+ => NADP+. ATP + NAD+ <=> ADP + NADP+ (R00104, EC 2.7.1.23). Catalysed by NAD+ kinase: ppnK (G655_09355).
  Dihydrofolate <=> Folate. Dihydrofolate + NAD+ <=> Folate + NADH + H+ (R02235, EC 1.5.1.3). Catalysed by dihydrofolate reductase: G655_01775.
  Folate => Tetrahydrofolate. Tetrahydrofolate + 2 NAD+ <=> Folate + 2 NADH + 2 H+ (R00937, EC 1.5.1.3). Catalysed by dihydrofolate reductase: G655_01775.
  Tetrahydrofolate <=> THF-L-glutamate. ATP + Tetrahydrofolate + L-Glutamate <=> ADP + Orthophosphate + THF-L-glutamate (R00942, EC 6.3.2.17). Catalysed by dihydrofolate synthase / folylpolyglutamate synthase: G655_09240.
  Folate => Tetrahydrofolate. Tetrahydrofolate + 2 NADP+ <=> Folate + 2 NADPH + 2 H+ (R00940, EC 1.5.1.3). Catalysed by dihydrofolate reductase: G655_01775.
  Dihydrofolate <=> Folate. Dihydrofolate + NADP+ <=> Folate + NADPH + H+ (R02236, EC 1.5.1.3). Catalysed by dihydrofolate reductase: G655_01775.
  4-Amino-5-hydroxymethyl-2-methylpyrimidine => 4-Amino-2-methyl-5-(phosphooxymethyl)pyrimidine. ATP + 4-Amino-5-hydroxymethyl-2-methylpyrimidine <=> ADP + 4-Amino-2-methyl-5-(phosphooxymethyl)pyrimidine (R03471, EC 2.7.1.49). Catalysed by hydroxymethylpyrimidine/phosphomethylpyrimidine kinase: G655_04800.
  Enzyme N6-(dihydrolipoyl)lysine <=> Enzyme N6-(lipoyl)lysine. Enzyme N6-(dihydrolipoyl)lysine + NAD+ <=> Enzyme N6-(lipoyl)lysine + NADH + H+ (R07618, EC 1.8.1.4). Catalysed by dihydrolipoyl dehydrogenase: G655_13795, G655_17275, G655_25475.
  Pyridoxal <=> Pyridoxal phosphate. ATP + Pyridoxal <=> ADP + Pyridoxal phosphate (R00174, EC 2.7.1.35). Catalysed by pyridoxine kinase: G655_28995.
  L-Methionine => S-Adenosyl-L-methionine. Orthophosphate + Diphosphate + S-Adenosyl-L-methionine <=> ATP + L-Methionine + H2O (R00177, EC 2.5.1.6). Catalysed by S-adenosylmethionine synthetase: G655_02765.
  Nicotinamide => Nicotinate. Nicotinamide + H2O <=> Nicotinate + Ammonia (R01268, EC 3.5.1.19). Catalysed by nicotinamidase/pyrazinamidase: G655_25930.
  Nicotinate => Nicotinate D-ribonucleotide. Nicotinate D-ribonucleotide + Diphosphate + ADP + Orthophosphate <=> Nicotinate + 5-Phospho-alpha-D-ribose 1-diphosphate + ATP + H2O + H+ (R01724, EC 6.3.4.21). Catalysed by nicotinate phosphoribosyltransferase: G655_22505, G655_25935.
  Cob(I)alamin => Cobamide coenzyme. ATP + Cob(I)alamin <=> Triphosphate + Cobamide coenzyme (R01492, EC 2.5.1.17). Catalysed by cob(I)alamin adenosyltransferase: G655_22625; cob(I)alamin adenosyltransferase: G655_18805.
  Pyridoxine <=> Pyridoxine phosphate. ATP + Pyridoxine <=> ADP + Pyridoxine phosphate (R01909, EC 2.7.1.35). Catalysed by pyridoxine kinase: G655_28995.
  3-(4-Hydroxyphenyl)pyruvate => Homogentisate. 3-(4-Hydroxyphenyl)pyruvate + Oxygen <=> Homogentisate + CO2 (R02521, EC 1.13.11.27). Catalysed by 4-hydroxyphenylpyruvate dioxygenase: G655_21025.
  L-Cysteine => [Enzyme]-S-sulfanylcysteine. [Enzyme]-cysteine + L-Cysteine <=> [Enzyme]-S-sulfanylcysteine + L-Alanine (R07460, EC 2.8.1.7). Catalysed by cysteine desulfurase: G655_05635, G655_14790.
  Reduced FMN => Dimethylbenzimidazole. Reduced FMN + Oxygen <=> Dimethylbenzimidazole + D-Erythrose 4-phosphate + H2O (R09083, EC 1.13.11.79). Catalysed by 5,6-dimethylbenzimidazole synthase: G655_18795.
  7,8-Dihydrobiopterin => Tetrahydrobiopterin. Tetrahydrobiopterin + NADP+ <=> 7,8-Dihydrobiopterin + NADPH + H+ (R11765, EC 1.5.1.3). Catalysed by dihydrofolate reductase: G655_01775.
  THF-polyglutamate <=> THF-polyglutamate. ATP + THF-polyglutamate(n) + L-Glutamate <=> ADP + Orthophosphate + THF-polyglutamate(n+1) (R04241, EC 6.3.2.17). Catalysed by dihydrofolate synthase / folylpolyglutamate synthase: G655_09240.

Other genes on the map:
  G655_05140: Putative lipid carrier protein [K24843]

Modules complete in this genome:
  Riboflavin biosynthesis, plants and bacteria, GTP => riboflavin/FMN/FAD (M00125)
  Tetrahydrofolate biosynthesis, GTP => THF (M00126)
  Adenine ribonucleotide biosynthesis, IMP => ADP,ATP (M00049)
  Pyrimidine ribonucleotide biosynthesis, UMP => UDP/UTP,CDP/CTP (M00052)
  NAD biosynthesis, aspartate => quinolinate => NAD (M00115)
  Ubiquinone biosynthesis, prokaryotes, chorismate (+ polyprenyl-PP) => ubiquinol (M00117)
  Glutathione biosynthesis, glutamate => glutathione (M00118)
  Pantothenate biosynthesis, valine/L-aspartate => pantothenate (M00119)
  Coenzyme A biosynthesis, pantothenate => CoA (M00120)
  Heme biosynthesis, plants and bacteria, glutamate => heme (M00121)
  Cobalamin biosynthesis, cobyrinate a,c-diamide => cobalamin (M00122)
  Biotin biosynthesis, pimeloyl-ACP/CoA => biotin (M00123)
  Pyridoxal phosphate biosynthesis, erythrose-4P => pyridoxal-P (M00124)
  Pimeloyl-ACP biosynthesis, BioC-BioH pathway, malonyl-ACP => pimeloyl-ACP (M00572)
  Siroheme biosynthesis, glutamyl-tRNA => siroheme (M00846)
  Lipoic acid biosynthesis, plants and bacteria, octanoyl-ACP => dihydrolipoyl-E2/H (M00881)
  Ubiquinone biosynthesis, O2-independent, prokaryotes, chorismate (+ polyprenyl-PP) => ubiquinol (M00989)
